Geraniol degradation in Escherichia coli KTE20
Subsystem of AGORA2 Escherichia coli KTE20, a genome-scale metabolic model of Escherichia coli KTE20, version 2.01. It holds 4 reactions and 11 genes.

1. geranyl-diphosphate diphosphate-lyase [(3R)-linalool-forming] (GDPDPL)
   Geranyl diphosphate + H2O ⇌ (3R)-Linalool + Diphosphate  (cytosol)
   Genes: WE7_RS05850 or WP_000424181.1

2. geranial:NAD+ oxidoreductase (GRNLOR)
   H2O + NAD+ + trans-Citral ⇌ Geranic acid + 2 H+ + NADH  (cytosol)
   Genes: WE7_RS13370 or WP_000799956.1 or WP_001289165.1

3. 3-hydroxy-5-methylhex-4-enoyl-CoA:NAD+ oxidoreductase (HMHOR)
   3-Hydroxy-5-methylhex-4-enoyl-CoA + NAD+ ⇌ 5-Methyl-3-oxo-4-hexenoyl-CoA + H+ + NADH  (cytosol)
   Genes: WE7_RS19300 or WE7_RS10925

4. 3-hydroxy-3-(4-methylpent-3-en-1-yl)glutaryl-CoA acetate-lyase (HMPGCOAAL)
   3-Hydroxy-3-(4-methylpent-3-en-1-yl)glutaryl-CoA ⇌ 7-Methyl-3-oxo-6-octenoyl-CoA + Acetate  (cytosol)
   Genes: WP_000224714.1 or WE7_RS15880 or WE7_RS14370 or WP_001149834.1

Genes: WE7_RS05850, WP_000424181.1, WE7_RS13370, WP_000799956.1, WP_001289165.1, WE7_RS19300, WE7_RS10925, WP_000224714.1, WE7_RS15880, WE7_RS14370, WP_001149834.1